One subsystem of 1496.6000.PATRIC.KEGGprot.bhi (csbl/cdifficile_diet_interactions), a genome-scale metabolic model of an organism or community that the file does not name: 3 reactions and 2 genes.
The model file names no subsystems; reactions are grouped by the subsystem or pathway that their identifiers have in BiGG, VMH, KEGG or MetaCyc, so a group may be only a fragment of its pathway.
The model names genes by KEGG entries, such as cdf:CD630_26790. These are probably homologs, not this organism's own genes.

- (R)-3-Hydroxybutanoate + NAD ⇌ NADH + H+ + Acetoacetate in the cytosol. 3-Hydroxybutanoate:Nad+ Oxidoreductase, Glyoxysome (EC 1.1.1.30), encoded by cdf:CD630_26790.
- HMG-CoA → Acetyl-CoA + Acetoacetate in the cytosol. Hydroxymethylglutaryl Coenzyme A Lyase (EC 4.1.3.4), encoded by cdf:CD630_07970.
- H2O + Acetyl-CoA + Acetoacetyl-CoA → CoA + H+ + HMG-CoA in the cytosol. Acetyl-Coa:Acetoacetyl-Coa C-Acetyltransferase (Thioester-Hydrolysing, Carboxymethyl-Forming) (EC 2.3.3.10, 4.1.3.5), no gene assigned.

Genes: cdf:CD630_26790, cdf:CD630_07970

Subsystem: Synthesis and degradation of ketone bodies